4-aminobutanoate degradation III in Enterococcus faecalis
Subsystem of KB1 (AGStecher/OMM12-Resource), a genome-scale metabolic model of Enterococcus faecalis. It holds 4 reactions and 2 genes.

1. Succinate-semialdehyde:NAD+ oxidoreductase (rxn00508_c0), EC 1.2.1.24
   H2O + NAD + 4-Oxobutanoate -> 2 H+ + NADH + Succinate  (cytosol)
   Genes: QQR11082_1 or QQR12626_1

2. Succinate-semialdehyde:NADP+ oxidoreductase (rxn00509_c0), EC 1.2.1.79
   H2O + NADP + 4-Oxobutanoate -> 2 H+ + NADPH + Succinate  (cytosol)
   Genes: QQR11082_1 or QQR12626_1

3. 4-hydroxybutanoate:NADP+ oxidoreductase (rxn38971_c0), EC 1.2.1.16
   H+ + NADPH + 4-Oxobutanoate -> NADP + 4-Hydroxybutanoate  (cytosol)
   Genes: QQR12626_1

4. 4-Hydroxybutanoate:NAD+ oxidoreductase (rxn38972_c0), EC 1.2.1.16
   H+ + NADH + 4-Oxobutanoate <-> NAD + 4-Hydroxybutanoate  (cytosol)
   Genes: QQR12626_1

Genes: QQR11082_1, QQR12626_1